Cardiolipin Biosynthesis CL(a-15:0/17:0/19:0/21:0) (SMP0664977)

Organism: Rattus norvegicus
Category: Metabolite Pathway / Metabolic
Propagated by homology from SMP0224465

Summary
Cardiolipin (CL) is an important component of the inner mitochondrial membrane where it constitutes about 20% of the total lipid composition. It is essential for the optimal function of numerous enzymes that are involved in mitochondrial energy metabolism (Wikipedia). Cardiolipin biosynthesis occurs mainly in the mitochondria, but there also exists an alternative synthesis route for CDP-diacylglycerol that takes place in the endoplasmic reticulum. This second route may supplement this pathway. All membrane-localized enzymes are coloured dark green in the image. First, dihydroxyacetone phosphate (or glycerone phosphate) from glycolysis is used by the cytosolic enzyme glycerol-3-phosphate dehydrogenase [NAD(+)] to synthesize sn-glycerol 3-phosphate. Second, the mitochondrial outer membrane enzyme glycerol-3-phosphate acyltransferase esterifies an acyl-group to the sn-1 position of sn-glycerol 3-phosphate to form 1-acyl-sn-glycerol 3-phosphate (lysophosphatidic acid or LPA). Third, the enzyme 1-acyl-sn-glycerol-3-phosphate acyltransferase converts LPA into phosphatidic acid (PA or 1,2-diacyl-sn-glycerol 3-phosphate) by esterifying an acyl-group to the sn-2 position of the glycerol backbone. PA is then transferred to the inner mitochondrial membrane to continue cardiolipin synthesis. Fourth, magnesium-dependent phosphatidate cytidylyltransferase catalyzes the conversion of PA into CDP-diacylglycerol. Fifth, CDP-diacylglycerol--glycerol-3-phosphate 3-phosphatidyltransferase synthesizes phosphatidylglycerophosphate (PGP). Sixth, phosphatidylglycerophosphatase and protein-tyrosine phosphatase dephosphorylates PGP to form phosphatidylglycerol (PG). Last, cardiolipin synthase catalyzes the synthesis of cardiolipin by transferring a phosphatidyl group from a second CDP-diacylglycerol to PG. It requires a divalent metal cation cofactor.

References
PMID 15057822, PMID 22673903, PMID 15489334, PMID 15632090